A KEGG organism pathway
Organism: Nocardioides sp. JQ2195 (Prokaryotes > Bacteria > Actinomycetota > Nocardioides)
Projected from a reference pathway through KEGG orthologs, so not all of it need apply to this organism.
Only part of this genome's gene assignments is listed here.

## Reactions
(2E)-5-Methylhexa-2,4-dienoyl-CoA => 3-Hydroxy-5-methylhex-4-enoyl-CoA. (2E)-5-Methylhexa-2,4-dienoyl-CoA + H2O <=> 3-Hydroxy-5-methylhex-4-enoyl-CoA (R08093, EC 4.2.1.17). Catalysed by enoyl-CoA hydratase: ncot_12835; 3-hydroxyacyl-CoA dehydrogenase / enoyl-CoA hydratase / 3-hydroxybutyryl-CoA epimerase: ncot_18365.
3-Hydroxy-5-methylhex-4-enoyl-CoA => 5-Methyl-3-oxo-4-hexenoyl-CoA. 3-Hydroxy-5-methylhex-4-enoyl-CoA + NAD+ <=> 5-Methyl-3-oxo-4-hexenoyl-CoA + NADH + H+ (R08094, EC 1.1.1.35). Catalysed by 3-hydroxyacyl-CoA dehydrogenase / enoyl-CoA hydratase / 3-hydroxybutyryl-CoA epimerase: ncot_18365.
cis-2-Methyl-5-isopropylhexa-2,5-dienoyl-CoA => 3-Hydroxy-2,6-dimethyl-5-methylene-heptanoyl-CoA. cis-2-Methyl-5-isopropylhexa-2,5-dienoyl-CoA + H2O <=> 3-Hydroxy-2,6-dimethyl-5-methylene-heptanoyl-CoA (R06411, EC 4.2.1.17). Catalysed by enoyl-CoA hydratase: ncot_12835; 3-hydroxyacyl-CoA dehydrogenase / enoyl-CoA hydratase / 3-hydroxybutyryl-CoA epimerase: ncot_18365.
trans-2-Methyl-5-isopropylhexa-2,5-dienoyl-CoA => 3-Hydroxy-2,6-dimethyl-5-methylene-heptanoyl-CoA. trans-2-Methyl-5-isopropylhexa-2,5-dienoyl-CoA + H2O <=> 3-Hydroxy-2,6-dimethyl-5-methylene-heptanoyl-CoA (R06412, EC 4.2.1.17). Catalysed by enoyl-CoA hydratase: ncot_12835; 3-hydroxyacyl-CoA dehydrogenase / enoyl-CoA hydratase / 3-hydroxybutyryl-CoA epimerase: ncot_18365.

This pathway is Pinene, camphor and geraniol degradation - Nocardioides sp. JQ2195.
KEGG pathway noca00907
Class: Metabolism > Metabolism of terpenoids and polyketides
